525381.4 (emmamglass/PATHGENN), a genome-scale metabolic model of Streptococcus pneumoniae TCH8431/19A: subsystems with one or two reactions
The model file names no subsystems; reactions are grouped by the subsystem or pathway that their identifiers have in BiGG, VMH, KEGG or MetaCyc, so a group may be only a fragment of its pathway.
Gene identifiers with a prefix, such as snc:HMPREF0837_11853, appear to be sequence matches in KEGG and can belong to other species.

Biosynthesis of ansamycins
1. 1-deoxy-1-imino-D-erythrose 4-phosphate synthase (rxn38499_c), EC 2.2.1.1
   ribose-5-phosphate + Aminofructose 6-phosphate <-> Iminoerythrose 4-phosphate + Sedoheptulose7-phosphate  (cytosol)
   Genes: snc:HMPREF0837_11853 or snv:SPNINV200_18440 or snt:SPT_2139 or apv:Apar_0129 or sjj:SPJ_2153 or snc:HMPREF0837_11854

Carbon fixation in photosynthetic organisms
1. Transketolase, Putative (rxn31366_c), EC 2.2.1.1
   D-fructose-6-phosphate + Glyceraldehyde3-phosphate <-> D-Erythrose4-phosphate + D-Xylulose5-phosphate  (cytosol)
   Genes: snc:HMPREF0837_11853 or snv:SPNINV200_18440 or snt:SPT_2139 or apv:Apar_0129 or sjj:SPJ_2153 or snc:HMPREF0837_11854
2. Sedoheptulose 1,7-Bisphosphate D-Glyceraldehyde-3-Phosphate-Lyase (rxn31868_c), EC 4.1.2.-, 4.1.2.13
   Glycerone-phosphate + D-Erythrose4-phosphate <-> Sedoheptulose 1,7-bisphosphate  (cytosol)
   Genes: spn:SP_0605

Ascorbate and aldarate metabolism
1. rxn07486 (rxn07486_c), EC 2.7.1.69
   L-Ascorbate + Protein N-pros-phosphohistidine <-> L-Ascorbate 6-phosphate + Protein histidine  (cytosol)
   Genes: sub:SUB1761 or pih:UB51_09680 or snt:SPT_2033 or spn:SP_2130 or spn:SP_2036 or snt:SPT_2032 or adc:FOC79_05775 or snt:SPT_2141
2. L-ascorbate 6-phosphate lactonase (rxn07492_c), EC 3.1.1.-
   H2O + L-Ascorbate 6-phosphate <-> 3-keto-L-gulonate-6-phosphate  (cytosol)
   Genes: spn:SP_2031

S-methyl-5'-thioadenosine degradation III
1. S-Methyl-5'-Thioadenosine Amidohydrolase (rxn16503_c), EC 3.5.4.31
   5-Methylthioadenosine + H2O + H+ <-> 5'-Deoxy-5'-methylthioinosine + NH3  (cytosol)
   Genes: spx:SPG_1296 or spp:SPP_1375 or spw:SPCG_1345 or sjj:SPJ_1256 or spd:SPD_1190 or snc:HMPREF0837_11194

Taurine and hypotaurine metabolism
1. Acetate Kinase (Ec:2.7.2.1) (rxn34299_c), EC 2.7.2.15
   Acetate + ATP <-> Acetylphosphate + ADP  (cytosol)
   Genes: achr:C2U31_11105 or spx:SPG_1958
2. Acetyl-Coa:Phosphate Acetyltransferase (rxn34298_c), EC 2.3.1.8
   Phosphate + Acetyl-CoA <-> CoA + Acetylphosphate  (cytosol)
   Genes: spn:SP_1100 or fop:FNB79_15840

Aminoacyl-tRNA biosynthesis
1. Glu-Trna(Gln):L-Glutamine Amido-Ligase(Adp-Forming) (rxn10534_c), EC 6.3.5.7
   L-Glutamine + Glu-tRNA(Gln) + H2O + ATP <-> Gln-tRNA(Gln) + ADP + Phosphate + L-Glutamate + H+  (cytosol)
   Genes: ere:EUBREC_1168 or snt:SPT_0474 or ert:EUR_22340 or spn:SP_0438 or snt:SPT_0473 or era:ERE_19120
2. Asp-tRNA(Asn):L-glutamine amido-ligase (ADP-forming) (rxn11595_c), EC 6.3.5.6
   Asn-tRNA(Asn) + ADP + Phosphate + L-Glutamate + 2 H+ <-> Asp-tRNA(Asn) + H2O + ATP + L-Glutamine  (cytosol)
   Genes: ere:EUBREC_1168 or snt:SPT_0474 or ert:EUR_22340 or spn:SP_0438 or snt:SPT_0473 or era:ERE_19120

Biosynthesis of unsaturated fatty acids
1. rxn07573 (rxn07573_c), EC 1.1.1.-
   3-Oxostearoyl-CoA + NADPH + H+ <-> 3-Hydroxystearoyl-CoA + NADP  (cytosol)
   Genes: snt:SPT_0458 or spx:SPG_0723

pyruvate fermentation to acetate and lactate I
1. Pyruvate Dehydrogenase (rxn30418_c), EC 1.2.1.-, 1.2.1.M10, 1.2.4.1
   NAD + CoA + Pyruvate <-> NADH + CO2 + Acetyl-CoA  (cytosol)
   Genes: spd:SPD_1025 or spn:SP_1164 or spn:SP_1163 or snt:SPT_1188

superpathway of cytosolic glycolysis (plants), pyruvate dehydrogenase and TCA cycle
1. 2-Oxoglutarate dehydrogenase complex (rxn17745_c), EC 1.2.1.M9, 1.2.4.2, 1.8.1.4
   NAD + CoA + 2-Oxoglutarate <-> Succinyl-CoA + NADH + CO2  (cytosol)
   Genes: spd:SPD_1025

cyanate degradation
1. Carbonic acid hydro-lyase (rxn37640_c), EC 4.2.1.1
   H2CO3 + H+ <-> H2O + CO2  (cytosol)
   Genes: spn:SP_0024

Fluorobenzoate degradation
1. 5-fluoromuconolactone lactonohydrolase (rxn07908_c), EC 3.1.1.45
   5-Fluoromuconolactone + H2O <-> F- + 2 H+ + Maleylacetate  (cytosol)
   Genes: llu:AKJ09_01258
2. 4-fluoromuconolactone lactonohydrolase (rxn07909_c), EC 3.1.1.45
   4-Fluoromuconolactone + H2O <-> 2 H+ + F- + Maleylacetate  (cytosol)
   Genes: llu:AKJ09_01258

Biosynthesis of vancomycin group antibiotics
1. rxn04482 (rxn04482_c)
   (S)-4-Hydroxymandelate + FMN <-> 4-Hydroxybenzoylformate + FMNH2  (cytosol)
   Genes: mrm:A7982_09601

molybdenum cofactor biosynthesis
1. Adenylyl-Molybdopterin:Molybdate Molybdate Transferase (Amp-Forming) (rxn16583_c), EC 2.10.1.1
   Molybdate + 5'-O-{[({[(5aR,8R,9aR)-2-amino-4-oxo-6-sulfanyl-7-sulfido-3,5,5a,8,9a,10-hexahydro-4H-pyrano[3,2-g]pteridin-8-yl]methoxy}phosphinato)oxy]phosphinato}adenosine + H+ <-> Mo-molybdopterin + H2O + AMP  (cytosol)
   Genes: aai:AARI_04680 or lxl:KDY119_02433 or iva:Isova_2221

Arachidonic acid metabolism
1. Glutathione: 15-HPETE oxidoreductase (rxn04841_c), EC 1.11.1.9
   15(S)-HPETE + 2 GSH -> Oxidized glutathione + 15(S)-HETE + H2O  (cytosol)
   Genes: cjt:EG359_03770 or spd:SPD_0286
2. Glutathione: 5-HPETE oxidoreductase (rxn04840_c), EC 1.11.1.9
   5(S)-HPETE + 2 GSH -> 5-HETE + H2O + Oxidized glutathione  (cytosol)
   Genes: cjt:EG359_03770 or spd:SPD_0286

Styrene degradation
1. Acrylamidase (rxn38278_c), EC 3.5.1.4
   Acrylamide + H2O -> Acrylate + NH3  (cytosol)
   Genes: lagg:B0E33_10030 or vei:Veis_0353 or fbt:D770_25305
2. rxn03704 (rxn03704_c), EC 1.13.11.2
   3-Vinylcatechol + O2 -> 2-Hydroxy-6-oxoocta-2,4,7-trienoate + H+  (cytosol)
   Genes: sjj:SPJ_0097

Synthesis and degradation of ketone bodies
1. Hydroxymethylglutaryl Coa Synthase, Mitochondrial (rxn30395_c), EC 2.3.3.10, 4.1.3.5
   Acetoacetyl-CoA + H2O + Acetyl-CoA -> HMG-CoA + CoA + H+  (cytosol)
   Genes: snt:SPT_1665

superpathway of seleno-compound metabolism
1. O3-Acetyl-L-serine acetate-lyase (adding hydrogen sulfide) (rxn35480_c), EC 2.5.1.47
   O-Acetyl-L-serine + Selenide <-> Selenocysteine + Acetate  (cytosol)
   Genes: spd:SPD_2037

glycerol degradation V
1. Phosphoenolpyruvate:glycerone phosphotransferase (rxn00745_c), EC 2.7.1.121
   Glycerone + Phosphoenolpyruvate -> Pyruvate + Glycerone-phosphate  (cytosol)
   Genes: cai:Caci_1098 or mpro:BJP34_00205 or snt:SPT_1197 or alf:CFBP5473_16445

Lipopolysaccharide biosynthesis
1. CTP:3-deoxy-D-manno-octulosonate cytidylyltransferase (rxn02405_c), EC 2.7.7.38
   KDO + CTP -> CMP-KDO + PPi + H+  (cytosol)
   Genes: lyj:FKV23_08795
2. Udp-2,3-Bis(3-Hydroxytetradecanoyl)Glucosamine:2,3-Bis-(3-Hydroxytetradecanoyl)-Alpha-D-Glucosaminyl-1-Phosphate 2,3-Bis(3-Hydroxytetradecanoyl)-Glucosaminyltransferase (rxn03159_c), EC 2.4.1.182
   UDP-2,3-bis(3-hydroxytetradecanoyl)glucosamine + Lipid X <-> Lipid A disaccharide + UDP  (cytosol)
   Genes: bacc:BRDCF_p905

Glycosphingolipid biosynthesis - ganglio series
1. N-Acetyl-D-galactosaminyl-(N-acetylneuraminyl)-D-galactosyl-D- glucosylceramide N-acetylhexosaminohydrolase (rxn15478_c), EC 3.2.1.52
   GM2 + H2O <-> N-Acetyl-beta-D-galactosamine + GM3  (cytosol)
   Genes: snt:SPT_2154 or spnn:T308_00220 or fbe:FF125_09250 or sor:SOR_1642

Lipoic acid metabolism
1. ATP:lipoate adenylyltransferase (rxn15699_c), EC 2.7.7.63
   (R)-Lipoic acid + ATP -> PPi + Lipoyl-AMP  (cytosol)
   Genes: snt:SPT_1186
2. rxn07585 (rxn07585_c), EC 2.7.7.63
   Lipoyl-AMP + Apoprotein <-> Protein N6-(lipoyl)lysine + AMP + 2 H+  (cytosol)
   Genes: snt:SPT_1186

lactose degradation II
1. 3-Ketolactose Hydrolase (rxn38162_c), EC 3.2.1.23
   3-Ketolactose + H2O <-> 3-Keto-beta-D-galactose + beta-D-Glucose  (cytosol)
   Genes: stv:V470_03170 or snt:SPT_0670

Phenylpropanoid biosynthesis
1. S-Adenosyl-L-Methionine:Caffeoyl-Coa 3-O-Methyltransferase (rxn33703_c), EC 2.1.1.104
   5-Hydroxyferuloyl-CoA + S-Adenosyl-L-methionine <-> Sinapoyl-CoA + S-Adenosyl-homocysteine + H+  (cytosol)
   Genes: cbae:COR50_09245
2. Beta-D-Glucosyl-2-Coumarinate Glucohydrolase (rxn33569_c), EC 3.2.1.21
   beta-D-Glucosyl-2-coumarinate + H2O <-> 2-Coumarinate + beta-D-Glucose  (cytosol)
   Genes: noa:BKM31_32915

Fatty Acid Degradation
1. primary_alcohol:NAD+ oxidoreductase (rxn05871_c), EC 1.1.1.1, 1.1.1.71
   1-Alcohol + NAD <-> RCHO + NADH + H+  (cytosol)
   Genes: spn:SP_1855 or spd:SPD_1834 or sne:SPN23F02730 or snd:MYY_2077 or std:SPPN_10495
2. Probable Enoyl-Coa Hydratase/Isomerase (rxn34630_c), EC 4.2.1.-, 4.2.1.17, 4.2.1.55
   Crotonyl-CoA + H2O <-> (S)-3-Hydroxybutyryl-CoA  (cytosol)
   Genes: dex:HWD60_13890

Tyrosine metabolism
1. 3,4-Dihydroxyphenylglycolaldehyde Reductase (rxn38318_c), EC 1.1.1.1
   3,4-Dihydroxymandelaldehyde + NADH + H+ <-> 3,4-Dihydroxyphenylethyleneglycol + NAD  (cytosol)
   Genes: spn:SP_1855 or spd:SPD_1834 or sne:SPN23F02730 or snd:MYY_2077 or std:SPPN_10495
2. L-Tyrosine Ammonia-Lyase (Trans-P-Hydroxycinnamate-Forming) (rxn00530_c), EC 4.3.1.23, 4.3.1.25
   L-Tyrosine -> 4-Coumarate + NH3  (cytosol)

Retinol metabolism
1. Retinol Dehydrogenase (rxn32074_c), EC 1.1.1.1, 1.1.1.105
   Retinol + NAD <-> Retinal + NADH + H+  (cytosol)
   Genes: spn:SP_1855 or sne:SPN23F02730 or anp:FK178_02555 or std:SPPN_10495

Biotin metabolism
1. Biotin:CoA ligase (AMP-forming) (rxn00792_c), EC 6.2.1.11, 6.3.4.10, 6.3.4.11
   BIOT + ATP -> Biotinyl-5-AMP + PPi  (cytosol)
   Genes: wci:WS105_0555 or snt:SPT_1823
2. Biotinyl-5'-AMP:apo-[carboxylase] ligase (AMP-forming) (rxn06864_c), EC 6.3.4.10, 6.3.4.11, 6.3.4.15
   Apo-[carboxylase] + Biotinyl-5-AMP <-> Holo-[carboxylase] + AMP + 2 H+  (cytosol)
   Genes: wci:WS105_0555 or snt:SPT_1823

Steroid hormone biosynthesis
1. Estrone 3-sulfate sulfohydrolase (rxn02798_c), EC 3.1.6.1, 3.1.6.2
   Estrone 3-sulfate + H2O -> Estrone + Sulfate + H+  (cytosol)
   Genes: vir:X953_15095

Caprolactam degradation
1. epsilon-Caprolactone lactonohydrolase (rxn02663_c), EC 3.1.1.-, 3.1.1.17
   2-Oxepanone + H2O -> 6-Hydroxyhexanoate + H+  (cytosol)
   Genes: lmoi:VV02_08280

beta-Alanine metabolism
1. 3-Hydroxypropionyl-CoA hydro-lyase (rxn32064_c), EC 4.2.1.116, 4.2.1.17
   3-Hydroxypropanoyl-CoA <-> Acrylyl-CoA + H2O  (cytosol)
   Genes: dex:HWD60_13890

unsaturated, even numbered fatty acid beta-oxidation
1. Atech2 (rxn32636_c), EC 4.2.1.119, 4.2.1.17, 4.2.1.55
   3-Hydroxybutanoyl-CoA <-> H2O + Crotonyl-CoA  (cytosol)
   Genes: dex:HWD60_13890

base-degraded thiamine salvage
1. 4-amino-5-aminomethyl-2-methylpyrimidine aminohydrolase (rxn16839_c), EC 3.5.99.2
   NH3 + Toxopyrimidine -> (4-amino-2-methylpyrimidin-5-yl)methanaminium + H2O + H+  (cytosol)
   Genes: spd:SPD_0622 or snt:SPT_0738

Cyanoamino acid metabolism
1. (R)-Prunasin beta-D-glucohydrolase (rxn15343_c), EC 3.2.1.118
   H2O + (R)-Prunasin <-> Mandelonitrile + ALPHA-D-GLUCOSE  (cytosol)
   Genes: noa:BKM31_32915
2. amygdalin beta-glucosidase (rxn15387_c), EC 3.2.1.117
   (R)-Prunasin + ALPHA-D-GLUCOSE <-> (R)-Amygdalin + H2O  (cytosol)
   Genes: noa:BKM31_32915

Penicillin and cephalosporin biosynthesis
1. Cephalosporin-C acetylhdrolase (rxn02196_c), EC 3.1.1.41
   Cephalosporin C + H2O <-> Deacetylcephalosporin C + Acetate + H+  (cytosol)
   Genes: sjj:SPJ_1589

trehalose degradation I (low osmolarity)
1. R06113 (rxn15074_c), EC 3.2.1.122, 3.2.1.93
   H2O + Trehalose 6-phosphate <-> beta-D-Glucose + beta-D-Glucose 6-phosphate  (cytosol)
   Genes: snt:SPT_1800

N-Glycan biosynthesis
1. GDPmannose:dolichyl-phosphate O-beta-D-mannosyltransferase (rxn05918_c), EC 2.4.1.83
   Dolichyl phosphate + H+ + GDP-mannose <-> Dolichyl phosphate D-mannose + GDP  (cytosol)
   Genes: mag:amb1082

L-lysine biosynthesis I
1. L-Aspartate-4-Semialdehyde Hydro-Lyase (Adding Pyruvate And Cyclizing) (rxn01644_c), EC 4.2.1.52
   Pyruvate + L-Aspartate4-semialdehyde -> Dihydrodipicolinate + 2 H2O + H+  (cytosol)

rubber biosynthesis
1. Farnesyl Diphosphate:Isopentenyl Diphosphate Farnesyl Cistransferase (rxn03843_c), EC 2.5.1.-
   Isopentenyldiphosphate + Farnesyldiphosphate -> trans,trans,cis-Geranylgeranyl diphosphate + PPi + H+  (cytosol)

enterobacterial common antigen biosynthesis
1. Udp-N-Acetyl-D-Glucosamine:Undecaprenyl-Phosphate N-Acetyl-D-Glucosamine Phosphotransferase (rxn08040_c), EC 2.7.8.33
   UDP-N-acetylglucosamine + Undecaprenylphosphate -> Undecaprenyl diphospho N-acetyl-glucosamine + UMP  (cytosol)

iron reduction and absorption
1. RXN-9458.ce (rxn25583_c)
   2 Fe2+ [extracellular] -> 2 Fe2+ [cytosol]

vanillin biosynthesis I
1. RXN-8871 (rxn25201_c), EC 3.5.1.-
   H2O + 4-Coumarate -> Acetate + p-Hydroxybenzaldehyde  (cytosol)

poly(ribitol phosphate) wall teichoic acid biosynthesis I (B. subtilis)
1. Udp-N-Acetyl-D-Mannosamine:N-Acetyl-Beta-D-Glucosaminyldiphosphoundecaprenol Beta-1,4-N-Acetylmannosaminyltransferase (rxn03852_c), EC 2.4.1.187
   Undecaprenyl diphospho N-acetyl-glucosamine + UDP-N-acetyl-D-mannosamine -> N-Acetyl-beta-D-mannosaminyl-1,4-N-acetyl-D- glucosaminyldiphosphoundecaprenol + UDP  (cytosol)

C4 photosynthetic carbon assimilation cycle, NAD-ME type
1. L-aspartate transport via diffusion (extracellular to periplasm) (rxn08170_c)
   L-Aspartate [extracellular] -> L-Aspartate [cytosol]
2. L-alanine transport via diffusion (extracellular to periplasm) (rxn08104_c)
   L-Alanine [extracellular] -> L-Alanine [cytosol]